One subsystem of bin_50_metaspades (gzampieri/coco_paper), a genome-scale metabolic model of an organism or community that the file does not name: 89 reactions and 31 genes.
The model file names no subsystems; reactions are grouped by the subsystem or pathway that their identifiers have in BiGG, VMH, KEGG or MetaCyc, so a group may be only a fragment of its pathway.

- Acetoacetyl-ACP + H+ + Nicotinamide adenine dinucleotide phosphate - reduced <-> (3R)-3-Hydroxyacyl-[acyl-carrier protein] + Nicotinamide adenine dinucleotide phosphate in the cytosol. 3-oxoacyl-[acyl-carrier-protein] reductase (n-C4:0) (EC 1.1.1.100), encoded by bin_50_metaspades__38_32 or bin_50_metaspades__57_2 or bin_50_metaspades__91_7.
- (3R)-3-Hydroxyacyl-[acyl-carrier protein] -> But-2-enoyl-[acyl-carrier protein] + H2O in the cytosol. 3-hydroxyacyl-[acyl-carrier-protein] dehydratase (n-C4:0) (EC 4.2.1.58), no gene assigned.
- But-2-enoyl-[acyl-carrier protein] + H+ + Nicotinamide adenine dinucleotide phosphate - reduced -> Butyryl-ACP (n-C4:0ACP) + Nicotinamide adenine dinucleotide phosphate in the cytosol. Enoyl-[acyl-carrier-protein] reductase (NADPH) (n-C4:0) (EC 2.3.1.86), no gene assigned.
- Butyryl-ACP (n-C4:0ACP) + H+ + Malonyl-[acyl-carrier protein] -> 3-Oxohexanoyl-[acyl-carrier protein] + Acyl carrier protein + CO2 in the cytosol. 3-oxoacyl-[acyl-carrier-protein] synthase (n-C6:0) (EC 2.3.1.86), encoded by bin_50_metaspades__38_30 or bin_50_metaspades__38_34.
- 3-Oxohexanoyl-[acyl-carrier protein] + H+ + Nicotinamide adenine dinucleotide phosphate - reduced <-> (R)-3-Hydroxyhexanoyl-[acyl-carrier protein] + Nicotinamide adenine dinucleotide phosphate in the cytosol. 3-oxoacyl-[acyl-carrier-protein] reductase (n-C6:0) (EC 2.3.1.86), encoded by bin_50_metaspades__38_32 or bin_50_metaspades__57_2 or bin_50_metaspades__91_7.
- (R)-3-Hydroxyhexanoyl-[acyl-carrier protein] -> H2O + Trans-Hex-2-enoyl-[acyl-carrier protein] in the cytosol. 3-hydroxyacyl-[acyl-carrier-protein] dehydratase (n-C6:0) (EC 4.2.1.59), no gene assigned.
- H+ + Nicotinamide adenine dinucleotide - reduced + Trans-Hex-2-enoyl-[acyl-carrier protein] -> Hexanoyl-ACP (n-C6:0ACP) + Nicotinamide adenine dinucleotide in the cytosol. Enoyl-[acyl-carrier-protein] reductase (NADH) (n-C6:0) (EC 2.3.1.-), no gene assigned.
- H+ + Hexanoyl-ACP (n-C6:0ACP) + Malonyl-[acyl-carrier protein] -> 3-Oxooctanoyl-[acyl-carrier protein] + Acyl carrier protein + CO2 in the cytosol. 3-oxoacyl-[acyl-carrier-protein] synthase (n-C8:0) (EC 2.3.1.86), encoded by bin_50_metaspades__38_30 or bin_50_metaspades__38_34.
- 3-Oxooctanoyl-[acyl-carrier protein] + H+ + Nicotinamide adenine dinucleotide phosphate - reduced <-> (R)-3-Hydroxyoctanoyl-[acyl-carrier protein] + Nicotinamide adenine dinucleotide phosphate in the cytosol. 3-oxoacyl-[acyl-carrier-protein] reductase (n-C8:0) (EC 2.3.1.86), encoded by bin_50_metaspades__38_32 or bin_50_metaspades__57_2 or bin_50_metaspades__91_7.
- (R)-3-Hydroxyoctanoyl-[acyl-carrier protein] -> H2O + Trans-Oct-2-enoyl-[acyl-carrier protein] in the cytosol. 3-hydroxyacyl-[acyl-carrier-protein] dehydratase (n-C8:0) (EC 4.2.1.59), no gene assigned.
- H+ + Nicotinamide adenine dinucleotide - reduced + Trans-Oct-2-enoyl-[acyl-carrier protein] -> Nicotinamide adenine dinucleotide + Octanoyl-ACP (n-C8:0ACP) in the cytosol. Enoyl-[acyl-carrier-protein] reductase (NADH) (n-C8:0) (EC 2.3.1.-), no gene assigned.
- H+ + Malonyl-[acyl-carrier protein] + Octanoyl-ACP (n-C8:0ACP) -> 3-Oxodecanoyl-[acyl-carrier protein] + Acyl carrier protein + CO2 in the cytosol. 3-oxoacyl-[acyl-carrier-protein] synthase (n-C10:0) (EC 2.3.1.86), encoded by bin_50_metaspades__38_30 or bin_50_metaspades__38_34.
- 3-Oxodecanoyl-[acyl-carrier protein] + H+ + Nicotinamide adenine dinucleotide phosphate - reduced <-> (R)-3-Hydroxydecanoyl-[acyl-carrier protein] + Nicotinamide adenine dinucleotide phosphate in the cytosol. 3-oxoacyl-[acyl-carrier-protein] reductase (n-C10:0) (EC 2.3.1.86), encoded by bin_50_metaspades__38_32 or bin_50_metaspades__57_2 or bin_50_metaspades__91_7.
- (R)-3-Hydroxydecanoyl-[acyl-carrier protein] -> H2O + Trans-Dec-2-enoyl-[acyl-carrier protein] in the cytosol. 3-hydroxyacyl-[acyl-carrier-protein] dehydratase (n-C10:0) (EC 4.2.1.59), no gene assigned.
- Trans-Dec-2-enoyl-[acyl-carrier protein] <-> Cis-dec-3-enoyl-[acyl-carrier protein] (n-C10:1) in the cytosol. Trans-2-decenoyl-ACP isomerase, no gene assigned.
- Cis-dec-3-enoyl-[acyl-carrier protein] (n-C10:1) + H+ + Malonyl-[acyl-carrier protein] -> 3-oxo-cis-dodec-5-enoyl-[acyl-carrier protein] + Acyl carrier protein + CO2 in the cytosol. 3-oxoacyl-[acyl-carrier-protein] synthase (n-C12:1) (EC 2.3.1.41), encoded by bin_50_metaspades__38_30 or bin_50_metaspades__38_34.
- 3-oxo-cis-dodec-5-enoyl-[acyl-carrier protein] + H+ + Nicotinamide adenine dinucleotide phosphate - reduced -> (R)-3-hydroxy-cis-dodec-5-enoyl-[acyl-carrier protein] + Nicotinamide adenine dinucleotide phosphate in the cytosol. 3-oxoacyl-[acyl-carrier-protein] reductase (n-C12:1) (EC 1.1.1.100), encoded by bin_50_metaspades__38_32 or bin_50_metaspades__57_2 or bin_50_metaspades__91_7.
- (R)-3-hydroxy-cis-dodec-5-enoyl-[acyl-carrier protein] -> H2O + Trans-3-cis-5-dodecenoyl-[acyl-carrier protein] in the cytosol. 3-hydroxyacyl-[acyl-carrier-protein] dehydratase (n-C12:1) (EC 4.2.1.61), no gene assigned.
- H+ + Nicotinamide adenine dinucleotide phosphate - reduced + Trans-3-cis-5-dodecenoyl-[acyl-carrier protein] -> Cis-dodec-5-enoyl-[acyl-carrier protein] (n-C12:1) + Nicotinamide adenine dinucleotide phosphate in the cytosol. Enoyl-[acyl-carrier-protein] reductase (NADPH) (n-C12:1) (EC 1.3.1.10), no gene assigned.
- Cis-dodec-5-enoyl-[acyl-carrier protein] (n-C12:1) + H+ + Malonyl-[acyl-carrier protein] -> 3-oxo-cis-myristol-7-eoyl-[acyl-carrier protein] + Acyl carrier protein + CO2 in the cytosol. 3-oxoacyl-[acyl-carrier-protein] synthase (n-C14:1) (EC 2.3.1.41), encoded by bin_50_metaspades__38_30 or bin_50_metaspades__38_34.
- 3-oxo-cis-myristol-7-eoyl-[acyl-carrier protein] + H+ + Nicotinamide adenine dinucleotide phosphate - reduced -> (R)-3-hydroxy-cis-myristol-7-eoyl-[acyl-carrier protein] + Nicotinamide adenine dinucleotide phosphate in the cytosol. 3-oxoacyl-[acyl-carrier-protein] reductase (n-C14:1) (EC 1.1.1.100), encoded by bin_50_metaspades__38_32 or bin_50_metaspades__57_2 or bin_50_metaspades__91_7.
- (R)-3-hydroxy-cis-myristol-7-eoyl-[acyl-carrier protein] -> H2O + Trans-3-cis-7-myristoleoyl-[acyl-carrier protein] in the cytosol. 3-hydroxyacyl-[acyl-carrier-protein] dehydratase (n-C14:1) (EC 4.2.1.61), no gene assigned.
- H+ + Nicotinamide adenine dinucleotide phosphate - reduced + Trans-3-cis-7-myristoleoyl-[acyl-carrier protein] -> Nicotinamide adenine dinucleotide phosphate + Cis-tetradec-7-enoyl-[acyl-carrier protein] (n-C14:1) in the cytosol. Enoyl-[acyl-carrier-protein] reductase (NADPH) (n-C14:1) (EC 1.3.1.10), no gene assigned.
- H+ + Malonyl-[acyl-carrier protein] + Cis-tetradec-7-enoyl-[acyl-carrier protein] (n-C14:1) -> 3-oxo-cis-palm-9-eoyl-[acyl-carrier protein] + Acyl carrier protein + CO2 in the cytosol. 3-oxoacyl-[acyl-carrier-protein] synthase (n-C16:1) (EC 2.3.1.41), encoded by bin_50_metaspades__38_30 or bin_50_metaspades__38_34.
- 3-oxo-cis-palm-9-eoyl-[acyl-carrier protein] + H+ + Nicotinamide adenine dinucleotide phosphate - reduced -> (R)-3-hydroxy-cis-palm-9-eoyl-[acyl-carrier protein] + Nicotinamide adenine dinucleotide phosphate in the cytosol. 3-oxoacyl-[acyl-carrier-protein] reductase (n-C16:1) (EC 1.1.1.100), encoded by bin_50_metaspades__38_32 or bin_50_metaspades__57_2 or bin_50_metaspades__91_7.
- (R)-3-hydroxy-cis-palm-9-eoyl-[acyl-carrier protein] -> H2O + Trans-3-cis-9-palmitoleoyl-[acyl-carrier protein] in the cytosol. 3-hydroxyacyl-[acyl-carrier-protein] dehydratase (n-C16:1) (EC 4.2.1.61), no gene assigned.
- H+ + Nicotinamide adenine dinucleotide phosphate - reduced + Trans-3-cis-9-palmitoleoyl-[acyl-carrier protein] -> Cis-hexadec-9-enoyl-[acyl-carrier protein] (n-C16:1) + Nicotinamide adenine dinucleotide phosphate in the cytosol. Enoyl-[acyl-carrier-protein] reductase (NADPH) (n-C16:1) (EC 1.3.1.10), no gene assigned.
- H+ + Cis-hexadec-9-enoyl-[acyl-carrier protein] (n-C16:1) + Malonyl-[acyl-carrier protein] -> 3-oxo-cis-vacc-11-enoyl-[acyl-carrier protein] + Acyl carrier protein + CO2 in the cytosol. 3-oxoacyl-[acyl-carrier-protein] synthase (n-C18:1) (EC 2.3.1.179), encoded by bin_50_metaspades__38_30 or bin_50_metaspades__38_34.
- 3-oxo-cis-vacc-11-enoyl-[acyl-carrier protein] + H+ + Nicotinamide adenine dinucleotide phosphate - reduced -> (R)-3-hydroxy-cis-vacc-11-enoyl-[acyl-carrier protein] + Nicotinamide adenine dinucleotide phosphate in the cytosol. 3-oxoacyl-[acyl-carrier-protein] reductase (n-C18:1) (EC 1.1.1.100), encoded by bin_50_metaspades__38_32 or bin_50_metaspades__57_2 or bin_50_metaspades__91_7.
- (R)-3-hydroxy-cis-vacc-11-enoyl-[acyl-carrier protein] -> H2O + Trans-3-cis-11-vacceoyl-[acyl-carrier protein] in the cytosol. 3-hydroxyacyl-[acyl-carrier-protein] dehydratase (n-C18:1) (EC 4.2.1.61), no gene assigned.
- H+ + Nicotinamide adenine dinucleotide - reduced + Trans-3-cis-11-vacceoyl-[acyl-carrier protein] -> Nicotinamide adenine dinucleotide + Cis-octadec-11-enoyl-[acyl-carrier protein] (n-C18:1) in the cytosol. Enoyl-[acyl-carrier-protein] reductase (NADH) (n-C18:1) (EC 1.3.1.9), no gene assigned.
- Acyl carrier protein + ATP + Tetradecanoate (n-C14:0) -> AMP + Myristoyl-ACP (n-C14:0ACP) + Diphosphate in the cytosol. Acyl-[acyl-carrier-protein] synthetase (n-C14:0) (EC 6.2.1.20), no gene assigned.
- H+ + Malonyl-[acyl-carrier protein] + Myristoyl-ACP (n-C14:0ACP) -> 3-Oxohexadecanoyl-[acyl-carrier protein] + Acyl carrier protein + CO2 in the cytosol. 3-oxoacyl-[acyl-carrier-protein] synthase (n-C16:0) (EC 2.3.1.86), encoded by bin_50_metaspades__38_30 or bin_50_metaspades__38_34.
- 3-Oxohexadecanoyl-[acyl-carrier protein] + H+ + Nicotinamide adenine dinucleotide phosphate - reduced <-> R-3-hydroxypalmitoyl-[acyl-carrier protein] + Nicotinamide adenine dinucleotide phosphate in the cytosol. 3-oxoacyl-[acyl-carrier-protein] reductase (n-C16:0) (EC 2.3.1.86), encoded by bin_50_metaspades__38_32 or bin_50_metaspades__57_2 or bin_50_metaspades__91_7.
- R-3-hydroxypalmitoyl-[acyl-carrier protein] -> H2O + Trans-Hexadec-2-enoyl-[acyl-carrier protein] in the cytosol. 3-hydroxyacyl-[acyl-carrier-protein] dehydratase (n-C16:0) (EC 4.2.1.59), no gene assigned.
- H+ + Nicotinamide adenine dinucleotide - reduced + Trans-Hexadec-2-enoyl-[acyl-carrier protein] -> Nicotinamide adenine dinucleotide + Palmitoyl-ACP (n-C16:0ACP) in the cytosol. Enoyl-[acyl-carrier-protein] reductase (NADH) (n-C16:0) (EC 1.3.1.9), no gene assigned.
- H+ + Malonyl-[acyl-carrier protein] + Palmitoyl-ACP (n-C16:0ACP) -> 3-Oxooctadecanoyl-[acyl-carrier protein] + Acyl carrier protein + CO2 in the cytosol. 3-oxoacyl-[acyl-carrier-protein] synthase (n-C18:0) (EC 2.3.1.41), encoded by bin_50_metaspades__38_30 or bin_50_metaspades__38_34.
- 3-Oxooctadecanoyl-[acyl-carrier protein] + H+ + Nicotinamide adenine dinucleotide phosphate - reduced <-> (R)-3-Hydroxyoctadecanoyl-[acyl-carrier protein] + Nicotinamide adenine dinucleotide phosphate in the cytosol. 3-oxoacyl-[acyl-carrier-protein] reductase (n-C18:0) (EC 1.1.1.100), encoded by bin_50_metaspades__38_32 or bin_50_metaspades__57_2 or bin_50_metaspades__91_7.
- (R)-3-Hydroxyoctadecanoyl-[acyl-carrier protein] -> H2O + Trans-octadec-2-enoyl-[acyl-carrier protein] in the cytosol. 3-hydroxyacyl-[acyl-carrier-protein] dehydratase (n-C18:0) (EC 4.2.1.61), no gene assigned.
- H+ + Nicotinamide adenine dinucleotide - reduced + Trans-octadec-2-enoyl-[acyl-carrier protein] -> Nicotinamide adenine dinucleotide + Octadecanoyl-ACP (n-C18:0ACP) in the cytosol. Enoyl-[acyl-carrier-protein] reductase (NADH) (n-C18:0) (EC 1.3.1.9), no gene assigned.
- Acyl carrier protein + ATP + Hexadecanoate (n-C16:0) -> AMP + Palmitoyl-ACP (n-C16:0ACP) + Diphosphate in the cytosol. Acyl-[acyl-carrier-protein] synthetase  (n-C16:0) (EC 6.2.1.20), no gene assigned.
- Acyl carrier protein + ATP + Hexadecenoate (n-C16:1) -> AMP + Cis-hexadec-9-enoyl-[acyl-carrier protein] (n-C16:1) + Diphosphate in the cytosol. Acyl-[acyl-carrier-protein] synthetase  (n-C16:1), no gene assigned.
- Acyl carrier protein + ATP + Dodecanoate (n-C12:0) -> AMP + Dodecanoyl-ACP (n-C12:0ACP) + Diphosphate in the cytosol. Acyl-[acyl-carrier-protein] synthetase  (n-C12:0) (EC 6.2.1.), no gene assigned.
- Dodecanoyl-ACP (n-C12:0ACP) + H+ + Malonyl-[acyl-carrier protein] -> 3-Oxotetradecanoyl-[acyl-carrier protein] + Acyl carrier protein + CO2 in the cytosol. 3-oxoacyl-[acyl-carrier-protein] synthase (n-C14:0) (EC 2.3.1.86), encoded by bin_50_metaspades__38_30 or bin_50_metaspades__38_34.
- 3-Oxotetradecanoyl-[acyl-carrier protein] + H+ + Nicotinamide adenine dinucleotide phosphate - reduced <-> (R)-3-Hydroxytetradecanoyl-[acyl-carrier protein] + Nicotinamide adenine dinucleotide phosphate in the cytosol. 3-oxoacyl-[acyl-carrier-protein] reductase (n-C14:0) (EC 2.3.1.86), encoded by bin_50_metaspades__38_32 or bin_50_metaspades__57_2 or bin_50_metaspades__91_7.
- Decanoyl-ACP (n-C10:0ACP) + H+ + Malonyl-[acyl-carrier protein] -> 3-Oxododecanoyl-[acyl-carrier protein] + Acyl carrier protein + CO2 in the cytosol. 3-oxoacyl-[acyl-carrier-protein] synthase (n-C12:0) (EC 2.3.1.86), encoded by bin_50_metaspades__38_30 or bin_50_metaspades__38_34.
- 3-Oxododecanoyl-[acyl-carrier protein] + H+ + Nicotinamide adenine dinucleotide phosphate - reduced <-> (R)-3-Hydroxydodecanoyl-[acyl-carrier protein] + Nicotinamide adenine dinucleotide phosphate in the cytosol. 3-oxoacyl-[acyl-carrier-protein] reductase (n-C12:0) (EC 2.3.1.86), encoded by bin_50_metaspades__38_32 or bin_50_metaspades__57_2 or bin_50_metaspades__91_7.
- (R)-3-Hydroxydodecanoyl-[acyl-carrier protein] -> H2O + Trans-Dodec-2-enoyl-[acyl-carrier protein] in the cytosol. 3-hydroxyacyl-[acyl-carrier-protein] dehydratase (n-C12:0) (EC 4.2.1.59), no gene assigned.
- H+ + Nicotinamide adenine dinucleotide - reduced + Trans-Dodec-2-enoyl-[acyl-carrier protein] -> Dodecanoyl-ACP (n-C12:0ACP) + Nicotinamide adenine dinucleotide in the cytosol. Enoyl-[acyl-carrier-protein] reductase (NADH) (n-C12:0) (EC 2.3.1.-), no gene assigned.
- 2 D-Alanine + ATP <-> ADP + D-Alanyl-D-alanine + H+ + Phosphate in the cytosol. D-alanine-D-alanine ligase (reversible) (EC 6.3.2.4), encoded by bin_50_metaspades__2_64 or bin_50_metaspades__89_9 or bin_50_metaspades__8_43.
- D-Alanyl-D-alanine + ATP + UDP-N-acetylmuramoyl-L-alanyl-D-gamma-glutamyl-meso-2,6-diaminopimelate -> ADP + H+ + Phosphate + UDP-N-acetylmuramoyl-L-alanyl-D-glutamyl-meso-2,6-diaminopimeloyl-D-alanyl-D-alanine in the cytosol. UDP-N-acetylmuramoyl-L-alanyl-D-glutamyl-meso-2,6-diaminopimeloyl-D-alanyl-D-alanine synthetase (EC 6.3.2.10), encoded by bin_50_metaspades__25_30.
- Undecaprenyl phosphate + UDP-N-acetylmuramoyl-L-alanyl-D-glutamyl-meso-2,6-diaminopimeloyl-D-alanyl-D-alanine -> Undecaprenyl-diphospho-N-acetylmuramoyl-L-alanyl-D-glutamyl-meso-2,6-diaminopimeloyl-D-alanyl-D-alanine + UMP in the cytosol. Phospho-N-acetylmuramoyl-pentapeptide-transferase (meso-2,6-diaminopimelate) (EC 2.7.8.13), encoded by bin_50_metaspades__25_29.
- UDP-N-acetyl-D-glucosamine + Undecaprenyl-diphospho-N-acetylmuramoyl-L-alanyl-D-glutamyl-meso-2,6-diaminopimeloyl-D-alanyl-D-alanine -> H+ + Undecaprenyl-diphospho-N-acetylmuramoyl-(N-acetylglucosamine)-L-ala-D-glu-meso-2,6-diaminopimeloyl-D-ala-D-ala + UDP in the cytosol. UDP-N-acetylglucosamine-N-acetylmuramyl-(pentapeptide)pyrophosphoryl-undecaprenol N-acetylglucosamine transferase (EC 2.4.1.227), encoded by bin_50_metaspades__25_27.
- Undecaprenyl-diphospho-N-acetylmuramoyl-(N-acetylglucosamine)-L-ala-D-glu-meso-2,6-diaminopimeloyl-D-ala-D-ala [cytosol] <-> Undecaprenyl-diphospho-N-acetylmuramoyl-(N-acetylglucosamine)-L-ala-D-glu-meso-2,6-diaminopimeloyl-D-ala-D-ala [extracellular space]. PBP substrate translocator, encoded by bin_50_metaspades__25_22.
- H2O + Palmitoyl-CoA (n-C16:0CoA) -> Coenzyme A + H+ + Hexadecanoate (n-C16:0) in the cytosol. Fatty-acid-CoA thioesterase (hexadecanoate) (EC 3.1.2.22), no gene assigned.
- H2O + Hexanoyl-CoA (n-C6:0CoA) -> Coenzyme A + H+ + Hexanoate (n-C6:0) in the cytosol. Fatty-acid-CoA thioesterase (hexanoate), no gene assigned.
- H2O + Octanoyl-CoA (n-C8:0CoA) -> Coenzyme A + H+ + Octanoate (n-C8:0) in the cytosol. Fatty-acid-CoA thioesterase (octanoate), no gene assigned.
- ATP [cytosol] + Coenzyme A [cytosol] + H+ [periplasm] + Tetradecenoate (n-C14:1) [periplasm] -> AMP [cytosol] + H+ [cytosol] + Diphosphate [cytosol] + Tetradecenoyl-CoA (n-C14:1CoA) [cytosol]. Fatty-acid-CoA ligase (tetradecenoate transport via vectoral Co-A coupling), no gene assigned.
- ATP [cytosol] + Coenzyme A [cytosol] + H+ [periplasm] + Hexadecenoate (n-C16:1) [periplasm] -> AMP [cytosol] + H+ [cytosol] + Hexadecenoyl-CoA (n-C16:1CoA) [cytosol] + Diphosphate [cytosol]. Fatty-acid-CoA ligase (hexadecenoate transport via vectoral Co-A coupling), no gene assigned.
- Acetyl-CoA + D-Glucosamine 1-phosphate -> N-Acetyl-D-glucosamine 1-phosphate + Coenzyme A + H+ in the cytosol. Glucosamine-1-phosphate N-acetyltransferase (EC 2.3.1.157), encoded by bin_50_metaspades__11_12 or bin_50_metaspades__11_18.
- N-Acetyl-D-glucosamine 1-phosphate + H+ + UTP -> Diphosphate + UDP-N-acetyl-D-glucosamine in the cytosol. UDP-N-acetylglucosamine diphosphorylase (EC 2.7.7.23), encoded by bin_50_metaspades__11_12 or bin_50_metaspades__11_18.
- Phosphoenolpyruvate + UDP-N-acetyl-D-glucosamine -> Phosphate + UDP-N-acetyl-3-O-(1-carboxyvinyl)-D-glucosamine in the cytosol. UDP-N-acetylglucosamine 1-carboxyvinyltransferase (EC 2.5.1.7), encoded by bin_50_metaspades__22_35 or bin_50_metaspades__25_24.
- H+ + Nicotinamide adenine dinucleotide phosphate - reduced + UDP-N-acetyl-3-O-(1-carboxyvinyl)-D-glucosamine -> Nicotinamide adenine dinucleotide phosphate + UDP-N-acetylmuramate in the cytosol. UDP-N-acetylenolpyruvoylglucosamine reductase (EC 1.3.1.98), encoded by bin_50_metaspades__25_25.
- L-Alanine + ATP + UDP-N-acetylmuramate -> ADP + H+ + Phosphate + UDP-N-acetylmuramoyl-L-alanine in the cytosol. UDP-N-acetylmuramoyl-L-alanine synthetase (EC 6.3.2.8), encoded by bin_50_metaspades__25_26.
- ATP + D-Glutamate + UDP-N-acetylmuramoyl-L-alanine -> ADP + H+ + Phosphate + UDP-N-acetylmuramoyl-L-alanyl-D-glutamate in the cytosol. UDP-N-acetylmuramoyl-L-alanyl-D-glutamate synthetase (EC 6.3.2.9), encoded by bin_50_metaspades__26_16.
- Meso-2,6-Diaminoheptanedioate + ATP + UDP-N-acetylmuramoyl-L-alanyl-D-glutamate -> ADP + H+ + Phosphate + UDP-N-acetylmuramoyl-L-alanyl-D-gamma-glutamyl-meso-2,6-diaminopimelate in the cytosol. UDP-N-acetylmuramoyl-L-alanyl-D-glutamyl-meso-2,6-diaminopimelate synthetase (EC 6.3.2.13), encoded by bin_50_metaspades__25_31.
- CTP + D-Glucose 1-phosphate + H+ <-> Diphosphate + CDP-glucose in the cytosol. Alpha-D-glucose cytidylyltransferase (EC 2.7.7.33), no gene assigned.
- CDP-glucose -> H2O + CDP-4-dehydro-6-deoxy-D-glucose in the cytosol. CDP glucose 4 6 dehydratase (EC 4.2.1.45), no gene assigned.
- H+ + Nicotinamide adenine dinucleotide - reduced + CDP-4-dehydro-6-deoxy-D-glucose -> H2O + Nicotinamide adenine dinucleotide + CDP-4-dehydro-3-6-dideoxy-D-glucose in the cytosol. CDP 4 dehydro 6 deoxyglucose reductase, no gene assigned.
- H+ + Nicotinamide adenine dinucleotide - reduced + CDP-4-dehydro-3-6-dideoxy-D-glucose -> Nicotinamide adenine dinucleotide + CDP-abequose in the cytosol. CDP abequose synthase, no gene assigned.
- DTTP + D-Glucose 1-phosphate + H+ -> DTDPglucose + Diphosphate in the cytosol. Glucose-1-phosphate thymidylyltransferase (EC 2.7.7.24), no gene assigned.
- DTDPglucose -> DTDP-4-dehydro-6-deoxy-D-glucose + H2O in the cytosol. DTDPglucose 4,6-dehydratase (EC 4.2.1.46), encoded by bin_50_metaspades__35_23 or bin_50_metaspades__43_14.
- DTDP-4-dehydro-6-deoxy-D-glucose -> DTDP-4-dehydro-6-deoxy-L-mannose in the cytosol. DTDP-4-dehydrorhamnose 3,5-epimerase (EC 5.1.3.13), encoded by bin_50_metaspades__43_16.
- DTDP-4-dehydro-6-deoxy-L-mannose + H+ + Nicotinamide adenine dinucleotide phosphate - reduced -> DTDP-L-rhamnose + Nicotinamide adenine dinucleotide phosphate in the cytosol. DTDP-4-dehydrorhamnose reductase (EC 1.1.1.133), encoded by bin_50_metaspades__35_26.
- D-Glucose 1-phosphate + H+ + UTP -> Diphosphate + UDPglucose in the cytosol. UTP-glucose-1-phosphate uridylyltransferase (irreversible) (EC 2.7.7.9), encoded by bin_50_metaspades__35_24.
- H2O + 2 Nicotinamide adenine dinucleotide + UDPglucose -> 3 H+ + 2 Nicotinamide adenine dinucleotide - reduced + UDP-D-glucuronate in the cytosol. UDPglucose 6-dehydrogenase (EC 1.1.1.22), no gene assigned.
- D-Fructose 6-phosphate + L-Glutamine -> D-Glucosamine 6-phosphate + L-Glutamate in the cytosol. Glutamine-fructose-6-phosphate transaminase (EC 2.6.1.16), encoded by bin_50_metaspades__27_15.
- D-Glucosamine 1-phosphate <-> D-Glucosamine 6-phosphate in the cytosol. Phosphoglucosamine mutase (EC 5.4.2.10), encoded by bin_50_metaspades__27_16.
- D-Glutamate <-> L-Glutamate in the cytosol. Glutamate racemase (EC 5.1.1.3), encoded by bin_50_metaspades__9_58.
- H2O + Two disacharide linked murein units, pentapeptide crosslinked tetrapeptide (A2pm->D-ala) (middle of chain) -> D-Alanine + Two disacharide linked murein units, tetrapeptide corsslinked tetrapeptide (A2pm->D-ala) (middle of chain) in the extracellular space. Murein D,D-carboxypeptidase (murein5px4p) (periplasm) (EC 3.4.16.4), encoded by bin_50_metaspades__8_84.
- H2O + Three disacharide linked murein units (pentapeptide crosslinked tetrapeptide (A2pm->D-ala) tetrapeptide corsslinked tetrapeptide (A2pm->D-ala)) (middle of chain) -> D-Alanine + Three disacharide linked murein units (tetrapeptide crosslinked tetrapeptide (A2pm->D-ala) & tetrapeptide corsslinked tetrapeptide (A2pm->D-ala)) (middle of chain) in the extracellular space. Murein D,D-carboxypeptidase (murein5px4px4p) (periplasm) (EC 3.4.16.4), encoded by bin_50_metaspades__8_84.
- H2O + Two linked disacharide pentapeptide murein units (uncrosslinked, middle of chain) -> D-Alanine + Two linked disacharide pentapeptide and tetrapeptide murein units (uncrosslinked, middle of chain) in the extracellular space. Murein D,D-carboxypeptidase (murein5p5p) (periplasm) (EC 3.4.16.4), encoded by bin_50_metaspades__8_84.
- H2O + Two linked disacharide pentapeptide and tetrapeptide murein units (uncrosslinked, middle of chain) -> D-Alanine + Two linked disacharide tetrapeptide murein units (uncrosslinked, middle of chain) in the extracellular space. Murein D,D-carboxypeptidase (murein5p4p) (periplasm) (EC 3.4.16.4), encoded by bin_50_metaspades__8_84.
- H2O + Two linked disacharide pentapeptide and tripeptide murein units (uncrosslinked, middle of chain) -> D-Alanine + Two linked disacharide tetrapeptide and tripeptide murein units (uncrosslinked, middle of chain) in the extracellular space. Murein D,D-carboxypeptidase (murein5p3p) (periplasm) (EC 3.4.16.4), encoded by bin_50_metaspades__8_84.
- H2O + 1D-myo-Inositol 1-phosphate -> Myo-Inositol + Phosphate in the cytosol. Myo-inositol 1-phosphatase (EC 3.1.3.25), no gene assigned.
- Acetyl-CoA + Undecaprenyl diphosphate galactose-rhamnose-mannose-abequose -> Coenzyme A + Undecaprenyl diphosphate galactose-rhamnose-mannose-abequose-acetyl in the cytosol. O-antigen Acetyl-Transferase, no gene assigned.
- H2O + Undecaprenyl diphosphate -> H+ + Phosphate + Undecaprenyl phosphate in the cytosol. Undecaprenyl-diphosphatase, encoded by bin_50_metaspades__5_38.
- Undecaprenyl phosphate + Uridine 5''-diphospho-{beta}-4-deoxy-4-amino-L-arabinose -> Undecaprenyl phosphate-4-amino-4-deoxy-L-arabinose + UDP in the cytosol. Undecaprenyl phosphate 4-amino-4-deoxy L-arabinose synthase, encoded by bin_50_metaspades__5_16.
- H2O + Undecaprenyl diphosphate -> H+ + Phosphate + Undecaprenyl phosphate in the extracellular space. Undecaprenyl-diphosphatase (periplasm), encoded by bin_50_metaspades__5_38.

Subsystem: Cell Envelope Biosynthesis